Gut microbiome atlas model msp_0952: Fatty Acid Degradation
Organism: Agathobaculum desmolans (metagenomic species pangenome msp_0952)
11 reactions.
The model file names no subsystems; reactions are grouped by the subsystem or pathway that their identifiers have in BiGG, VMH, KEGG or MetaCyc, so a group may be only a fragment of its pathway.

reaction | equation | compartment | EC | gene rule | PMID
Acetyl-CoA:acetyl-CoA C-acetyltransferase | CoA + Acetoacetyl-CoA => 2 Acetyl-CoA | cytosol | 2.3.1.16, 2.3.1.9 | - | -
Palmitoyl-CoA:oxygen 2-oxidoreductase | FADH2 + (2E)-Hexadecenoyl-CoA => FAD + Palmitoyl-CoA | cytosol | 1.3.3.6, 1.3.99.3, 1.3.99.13, 1.3.99.- | - | -
(S)-3-Hydroxybutanoyl-CoA hydro-lyase | (S)-3-Hydroxybutyryl-CoA <=> H2O + Crotonyl-CoA | cytosol | 4.2.1.17 | - | -
Butanoyl-CoA:oxygen 2-oxidoreductase | Crotonyl-CoA + FADH2 => FAD + Butyryl-CoA | cytosol | 1.3.3.6, 1.3.99.2, 1.3.99.3, 1.3.99.- | - | -
Octanoyl-CoA:oxygen 2-oxidoreductase | FADH2 + (2E)-Octenoyl-CoA => FAD + Octanoyl-CoA | cytosol | 1.3.3.6, 1.3.99.3, 1.3.99.13, 1.3.99.- | - | -
Lauroyl-CoA:(acceptor) 2,3-oxidoreductase | FADH2 + (2E)-Dodecenoyl-CoA => FAD + Lauroyl-CoA | cytosol | 1.3.3.6, 1.3.99.3, 1.3.99.13, 1.3.99.- | - | -
Tetradecanoyl-CoA:(acceptor) 2,3-oxidoreductase | FADH2 + (2E)-Tetradecenoyl-CoA => FAD + Myristoyl-CoA | cytosol | 1.3.3.6, 1.3.99.3, 1.3.99.13, 1.3.99.- | - | -
Hexanoyl-CoA:(acceptor) 2,3-oxidoreductase | FADH2 + (2E)-Hexenoyl-CoA => FAD + Hexanoyl-CoA | cytosol | 1.3.3.6, 1.3.99.2, 1.3.99.3, 1.3.99.13, 1.3.99.- | - | -
Decanoyl-CoA:(acceptor) 2,3-oxidoreductase | FADH2 + (2E)-Decenoyl-CoA => FAD + Decanoyl-CoA | cytosol | 1.3.3.6, 1.3.99.3, 1.3.99.13, 1.3.99.- | - | -
primary_alcohol:NAD+ oxidoreductase | NADH + H+ + RCHO => NAD + 1-Alcohol | cytosol | 1.1.1.1, 1.1.1.71 | - | -
Rubredoxin:NAD+ oxidoreductase | NAD + Reduced rubredoxin <=> NADH + H+ + Oxidized rubredoxin | cytosol | 1.18.1.1, 1.18.1.4 | - | -